Organism: Pseudomonas aeruginosa
Category: Metabolite Pathway / Metabolic
Propagated by homology from SMP0001612

Description
Phospholipids are membrane components in P. aeruginosa. All phospholipids contain sn-glycerol-3-phosphate esterified with fatty acids at the sn-1 and sn-2 positions. The reaction starts from a glycerone phosphate (dihydroxyacetone phosphate) produced in glycolysis. The glycerone phosphate is transformed into an sn-glycerol 3-phosphate (glycerol 3 phosphate) by NADPH-driven glycerol-3-phosphate dehydrogenase. sn-Glycerol 3-phosphate is transformed to a 1-acyl-sn-glycerol 3-phosphate (lysophosphatidic acid). This can be achieved by an sn-glycerol-3-phosphate acyltransferase that interacts either with a long-chain acyl-CoA or with an acyl-[acp]. The 1-acyl-sn-glycerol 3-phosphate is transformed into a 1,2-diacyl-sn-glycerol 3-phosphate (phosphatidic acid) through a 1-acylglycerol-3-phosphate O-acyltransferase. This compound is then converted into a CPD-diacylglycerol through a CTP phosphatidate cytididyltransferase. CPD-diacylglycerol can be transformed either into an L-1-phosphatidylserine or an L-1-phosphatidylglycerol-phosphate through a phosphatidylserine synthase or a phosphatidylglycerophosphate synthase, respectively. The L-1-phosphatidylserine transforms into L-1-phosphatidylethanolamine through a phosphatidylserine decarboxylase. On the other hand, L-1-phosphatidylglycerol-phosphate gets transformed into an L-1-phosphatidyl-glycerol through a phosphatidylglycerophosphatase. These 2 products combine to produce a cardiolipin and an ethanolamine. The L-1 phosphatidyl-glycerol can also interact with cardiolipin synthase resulting in a glycerol and a cardiolipin.

Steps
1. Dihydroxyacetone phosphate + Hydrogen Ion + NADPH => NADP + Glycerol 3-phosphate; catalyst: glycerol-3-phosphate dehydrogenase (aerobic); EC 1.1.1.94
2. acyl-[acp] + Glycerol 3-phosphate => a holo-[acyl-carrier protein] + LPA(18:1(9Z)/0:0); catalyst: Glycerol-3-phosphate acyltransferase (plsB); EC 2.3.1.15
3. LPA(18:1(9Z)/0:0) + acyl-[acp] => a holo-[acyl-carrier protein] + PA(18:1(9Z)/16:0); EC 2.3.1.51
4. PA(18:1(9Z)/16:0) + Cytidine triphosphate + Hydrogen Ion => CDP-DG(18:1(9Z)/16:0) + Pyrophosphate
5. CDP-DG(18:1(9Z)/16:0) + L-Serine => Cytidine monophosphate + Hydrogen Ion + PS(18:1(9Z)/16:0)
6. Hydrogen Ion + PS(18:1(9Z)/16:0) => PE(18:1(9Z)/16:0) + Carbon dioxide; catalyst: Phosphatidylserine decarboxylase proenzyme (psd)
7. LPA(18:1(9Z)/0:0) + Palmityl-CoA => Coenzyme A + PA(18:1(9Z)/16:0)
8. Oleoyl-CoA + Glycerol 3-phosphate => Coenzyme A + LPA(18:1(9Z)/0:0); catalyst: Glycerol-3-phosphate acyltransferase (plsB)
9. CDP-DG(18:1(9Z)/19:0cycw7) + Glycerol 3-phosphate => Cytidine monophosphate + Hydrogen Ion + PGP(18:1(9Z)/19:0cycw7); EC 2.7.8.5
10. Water + PGP(18:1(9Z)/19:0cycw7) => PG(18:1(9Z)/19:0cycw7) + Phosphate; catalyst: phosphatidylglycerophosphatase
11. PG(18:1(9Z)/19:0cycw7) + PG(18:1(9Z)/16:0) => Glycerol + CL(18:1(9Z)/16:0/18:1(9Z)/19:0cycw7); catalyst: cardiolipin synthase (clsA); EC 2.7.8.-
12. PE(18:1(9Z)/16:0) + PG(18:1(9Z)/19:0cycw7) => Ethanolamine + CL(18:1(9Z)/16:0/18:1(9Z)/19:0cycw7)

Linked pathways
Glycolysis and Pyruvate Dehydrogenase (SMP0000807) via Dihydroxyacetone phosphate

Proteins
Cardiolipin synthase A (clsA, B7V5T6); acyl-[acp]; Phosphatidylserine decarboxylase proenzyme (psd, A6VD70); Glycerol-3-phosphate acyltransferase (plsB, B7V2U0)

Metabolites
CDP-DG(18:1(9Z)/16:0); CDP-DG(18:1(9Z)/19:0cycw7); CL(18:1(9Z)/16:0/18:1(9Z)/19:0cycw7); Carbon dioxide; Coenzyme A; Cytidine monophosphate; Cytidine triphosphate; Dihydroxyacetone phosphate; Ethanolamine; Glycerol; Glycerol 3-phosphate; Hydrogen Ion; L-Serine; LPA(18:1(9Z)/0:0); NADP; NADPH; Oleoyl-CoA; PA(18:1(9Z)/16:0); PE(18:1(9Z)/16:0); PG(18:1(9Z)/16:0); PG(18:1(9Z)/19:0cycw7); PGP(18:1(9Z)/19:0cycw7); PS(18:1(9Z)/16:0); Palmityl-CoA; Phosphate; Pyrophosphate; Water; a holo-[acyl-carrier protein]

References
PMID 17038190, PMID 28767643, PMID 8654980, PMID 10984043, PMID 19047519

Pathway: Phospholipid Biosynthesis CL(18:1(9Z)/16:0/18:1(9Z)/19:0cycw7) (SMP0121922, PW123230)